One subsystem of EMBL GEMs Neisseria bacilliformis ATCC BAA 1200, a genome-scale metabolic model of Neisseria bacilliformis ATCC BAA 1200: 3 reactions and 2 genes.
The model file names no subsystems; reactions are grouped by the subsystem or pathway that their identifiers have in BiGG, VMH, KEGG or MetaCyc, so a group may be only a fragment of its pathway.

reaction | equation | compartment | EC | gene rule | PMID
HSDx | L-Homoserine + NAD+ <-> L-Aspartate 4-semialdehyde + H+ + NADH | cytosol | 1.1.1.3 | H3L91_RS04440 | -
L-allo-Threonine Aldolase | L-Allo-threonine -> Acetaldehyde + Glycine | cytosol | 4.1.2.5 | glyA | -
Threonine aldolase | L-Threonine -> Acetaldehyde + Glycine | cytosol | 4.1.2.5 | glyA | -

Genes: H3L91_RS04440, glyA

Subsystem: Glycine, serine, alanine, and threonine metabolism